One subsystem of SRR9220002.asm1 (Gibbons-Lab/2021_microbiome_course_data), a genome-scale metabolic model of an organism or community that the file does not name: 18 reactions and 15 genes.
The model file names no subsystems; reactions are grouped by the subsystem or pathway that their identifiers have in BiGG, VMH, KEGG or MetaCyc, so a group may be only a fragment of its pathway.

1. Dihydroxy-acid dehydratase (2,3-dihydroxy-3-methylbutanoate), EC 4.2.1.9
   (R)-2,3-Dihydroxy-3-methylbutanoate → 3-Methyl-2-oxobutanoate + H2O  (cytosol)
   Genes: k141_28_82

2. 2-isopropylmalate synthase, EC 2.3.3.13
   3-Methyl-2-oxobutanoate + Acetyl-CoA + H2O → 3-Carboxy-3-hydroxy-4-methylpentanoate + CoA + H+  (cytosol)
   Genes: k141_5_89

3. 2-isopropylmalate hydratase, EC 4.2.1.33
   2-Isopropylmaleate + H2O ⇌ 3-Carboxy-3-hydroxy-4-methylpentanoate  (cytosol)
   Genes: k141_5_121 or k141_5_122 or (k141_5_121 and k141_5_122)

4. Valine transaminase, EC 2.6.1.42, 2.6.1.6
   2-Oxoglutarate + L-Valine ⇌ 3-Methyl-2-oxobutanoate + L-Glutamate  (cytosol)
   Genes: k141_28_318

5. Valine-pyruvate aminotransferase, EC 2.6.1.66
   3-Methyl-2-oxobutanoate + L-Alanine ⇌ Pyruvate + L-Valine  (cytosol)
   Genes: k141_15_83

6. 2-aceto-2-hydroxybutanoate synthase, EC 2.2.1.6
   2-Oxobutanoate + H+ + Pyruvate → (S)-2-Aceto-2-hydroxybutanoate + CO2  (cytosol)
   Genes: k141_5_157 or k141_5_158 or (k141_5_157 and k141_5_158)

7. Ketol-acid reductoisomerase (2-Acetolactate), EC 1.1.1.86
   (S)-2-Aceto-2-hydroxybutanoate + H+ + NADPH ⇌ (R)-2,3-Dihydroxy-3-methylpentanoate + NADP+  (cytosol)
   Genes: k141_21_105 or k141_21_106

8. Dihydroxy-acid dehydratase (2,3-dihydroxy-3-methylpentanoate), EC 4.2.1.9
   (R)-2,3-Dihydroxy-3-methylpentanoate → (S)-3-Methyl-2-oxopentanoate + H2O  (cytosol)
   Genes: k141_28_82

9. Isoleucine transaminase, EC 2.6.1.42
   2-Oxoglutarate + L-Isoleucine ⇌ (S)-3-Methyl-2-oxopentanoate + L-Glutamate  (cytosol)
   Genes: k141_28_318

10. Leucine transaminase, EC 2.6.1.42, 2.6.1.6, 2.6.1.67
   2-Oxoglutarate + L-Leucine ⇌ 4-Methyl-2-oxopentanoate + L-Glutamate  (cytosol)
   Genes: k141_28_318

11. Acetolactate synthase, EC 2.2.1.6
   H+ + 2 Pyruvate → (S)-2-Acetolactate + CO2  (cytosol)
   Genes: k141_5_157 or k141_5_158 or (k141_5_157 and k141_5_158)

12. Ketol-acid reductoisomerase (2,3-dihydroxy-3-methylbutanoate), EC 1.1.1.383, 1.1.1.86
   (R)-2,3-Dihydroxy-3-methylbutanoate + NADP+ ⇌ (S)-2-Acetolactate + H+ + NADPH  (cytosol)
   Genes: k141_21_105 or k141_21_106

13. IBHH
   2 methylbutyraldehyde + NADH ⇌ H+ + Isobutanol + NAD+  (cytosol)
   Genes: k141_5_260 or k141_7_69

14. 3-isopropylmalate dehydrogenase, EC 1.1.1.85
   3-Carboxy-2-hydroxy-4-methylpentanoate + NAD+ → 3-Carboxy-4-methyl-2-oxopentanoate + H+ + NADH  (cytosol)
   Genes: k141_2_50

15. 2-Oxo-4-methyl-3-carboxypentanoate decarboxylation, EC 1.1.1.85
   3-Carboxy-4-methyl-2-oxopentanoate + H+ → 4-Methyl-2-oxopentanoate + CO2  (cytosol)
   Genes: k141_2_50 (can also be spontaneous)

16. 3-isopropylmalate dehydratase, EC 4.2.1.33
   3-Carboxy-2-hydroxy-4-methylpentanoate ⇌ 2-Isopropylmaleate + H2O  (cytosol)
   Genes: k141_5_121 or k141_5_122 or (k141_5_121 and k141_5_122)

17. L-threonine deaminase, EC 4.3.1.19
   L-Threonine → 2-Oxobutanoate + Ammonium  (cytosol)
   Genes: k141_26_4 or k141_28_200 or k141_5_157 or k141_5_158

18. Isoleucine biosynthesi step i
   2-Oxobutanoate + Hydroxy ethyl Thiamin diphosphate → (S)-2-Aceto-2-hydroxybutanoate + Thiamine diphosphate  (cytosol)
   Genes: k141_5_158 or (k141_5_157 and k141_5_158)

Subsystem: Valine, leucine, and isoleucine metabolism